azospira_genomic (mishakula-group/community_sampling): glycogen degradation II
Organism: an organism or community that the file does not name
36 reactions and 1 gene.
The model file names no subsystems; reactions are grouped by the subsystem or pathway that their identifiers have in BiGG, VMH, KEGG or MetaCyc, so a group may be only a fragment of its pathway.

reaction | equation | compartment | EC | gene rule | PMID
ATP:D-glucose 6-phosphotransferase | D-Glucose0 [oryzae_c] + ATP0 [oryzae_c] + 0.01 oryzae_HEX1_oryzae_c upper bound [fraction_reaction] => H+0 [oryzae_c] + ADP0 [oryzae_c] + D-glucose-6-phosphate0 [oryzae_c] | several | 2.7.1.1, 2.7.1.2 | - | -
alpha-D-Glucose 1-phosphate 1,6-phosphomutase | Glucose-1-phosphate0 [oryzae_c] + 0.01 oryzae_PGMT_oryzae_c upper bound [fraction_reaction] <=> D-glucose-6-phosphate0 [oryzae_c] + 0.01 oryzae_PGMT_oryzae_c lower bound [fraction_reaction] | several | 5.4.2.2, 2.7.5.1 | oryzae_NC_016616_1_3582786_3584171 | -
ITP:D-glucose 6-phosphotransferase | D-Glucose0 [oryzae_c] + ITP0 [oryzae_c] + 0.01 oryzae_r0354_oryzae_c upper bound [fraction_reaction] => H+0 [oryzae_c] + D-glucose-6-phosphate0 [oryzae_c] + IDP0 [oryzae_c] | several | 2.7.1.1, 2.7.1.2 | - | -
ATP:D-fructose 6-phosphotransferase | ATP0 [oryzae_c] + D-Fructose0 [oryzae_c] + 0.01 oryzae_rxn00547_oryzae_c0_oryzae_c upper bound [fraction_reaction] => H+0 [oryzae_c] + ADP0 [oryzae_c] + D-fructose-6-phosphate0 [oryzae_c] | several | 2.7.1.4 | - | -
ITP:D-fructose 6-phosphotransferase | ITP0 [oryzae_c] + D-Fructose0 [oryzae_c] + 0.01 oryzae_rxn00635_oryzae_c0_oryzae_c upper bound [fraction_reaction] => H+0 [oryzae_c] + IDP0 [oryzae_c] + D-fructose-6-phosphate0 [oryzae_c] | several | 2.7.1.1, 2.7.1.2 | - | -
D-Ribose 1,5-phosphomutase | Ribose 1-phosphate0 [oryzae_c] + 0.01 oryzae_rxn00778_oryzae_c0_oryzae_c upper bound [fraction_reaction] <=> ribose-5-phosphate0 [oryzae_c] + 0.01 oryzae_rxn00778_oryzae_c0_oryzae_c lower bound [fraction_reaction] | several | 5.4.2.2, 2.7.5.1 | oryzae_NC_016616_1_3582786_3584171 | -
dATP:D-glucose 6-phosphotransferase | D-Glucose0 [oryzae_c] + dATP0 [oryzae_c] + 0.01 oryzae_r0355_oryzae_c upper bound [fraction_reaction] => H+0 [oryzae_c] + D-glucose-6-phosphate0 [oryzae_c] + dADP0 [oryzae_c] | several | 2.7.1.1, 2.7.1.2 | - | -
dATP:D-fructose 6-phosphotransferase | D-Fructose0 [oryzae_c] + dATP0 [oryzae_c] + 0.01 oryzae_rxn00842_oryzae_c0_oryzae_c upper bound [fraction_reaction] => H+0 [oryzae_c] + D-fructose-6-phosphate0 [oryzae_c] + dADP0 [oryzae_c] | several | 2.7.1.1, 2.7.1.2 | - | -
ATP:D-mannose 6-phosphotransferase | ATP0 [oryzae_c] + D-Mannose0 [oryzae_c] + 0.01 oryzae_AM6PTh_oryzae_c upper bound [fraction_reaction] => H+0 [oryzae_c] + ADP0 [oryzae_c] + D-mannose-6-phosphate0 [oryzae_c] | several | 2.7.1.7 | - | -
ITP:D-mannose 6-phosphotransferase | ITP0 [oryzae_c] + D-Mannose0 [oryzae_c] + 0.01 oryzae_r0360_oryzae_c upper bound [fraction_reaction] => H+0 [oryzae_c] + IDP0 [oryzae_c] + D-mannose-6-phosphate0 [oryzae_c] | several | 2.7.1.1, 2.7.1.2 | - | -
dATP:D-mannose 6-phosphotransferase | dATP0 [oryzae_c] + D-Mannose0 [oryzae_c] + 0.01 oryzae_r0361_oryzae_c upper bound [fraction_reaction] => H+0 [oryzae_c] + D-mannose-6-phosphate0 [oryzae_c] + dADP0 [oryzae_c] | several | 2.7.1.1, 2.7.1.2 | - | -
ATP:beta-D-glucose 6-phosphotransferase | ATP0 [oryzae_c] + beta-D-Glucose0 [oryzae_c] + 0.01 oryzae_rxn01169_oryzae_c0_oryzae_c upper bound [fraction_reaction] => H+0 [oryzae_c] + ADP0 [oryzae_c] + beta-D-Glucose 6-phosphate0 [oryzae_c] | several | 2.7.1.1, 2.7.1.2 | - | -
alpha-D-glucose 1,6-phosphomutase | Glucose-1-phosphate0 [oryzae_c] + 0.01 oryzae_rxn12204_oryzae_c0_oryzae_c upper bound [fraction_reaction] <=> beta-D-Glucose 6-phosphate0 [oryzae_c] + 0.01 oryzae_rxn12204_oryzae_c0_oryzae_c lower bound [fraction_reaction] | several | 5.4.2.2, 2.7.5.1 | oryzae_NC_016616_1_3582786_3584171 | -
ATP:D-glucosamine 6-phosphotransferase | ATP0 [oryzae_c] + GLUM0 [oryzae_c] + 0.01 oryzae_HEX10_oryzae_c upper bound [fraction_reaction] => H+0 [oryzae_c] + ADP0 [oryzae_c] + D-Glucosamine phosphate0 [oryzae_c] | several | 2.7.1.1, 2.7.1.2 | - | -
ITP:D-glucosamine 6-phosphotransferase | ITP0 [oryzae_c] + GLUM0 [oryzae_c] + 0.01 oryzae_r0363_oryzae_c upper bound [fraction_reaction] => H+0 [oryzae_c] + IDP0 [oryzae_c] + D-Glucosamine phosphate0 [oryzae_c] | several | 2.7.1.1, 2.7.1.2 | - | -
dATP:D-glucosamine 6-phosphotransferase | dATP0 [oryzae_c] + GLUM0 [oryzae_c] + 0.01 oryzae_r0364_oryzae_c upper bound [fraction_reaction] => H+0 [oryzae_c] + D-Glucosamine phosphate0 [oryzae_c] + dADP0 [oryzae_c] | several | 2.7.1.1, 2.7.1.2 | - | -
alpha-D-Hexose 1-phosphate 1,6-phosphomutase | alpha-D-Hexose 1-phosphate0 [oryzae_c] + 0.01 oryzae_rxn02379_oryzae_c0_oryzae_c upper bound [fraction_reaction] <=> alpha-D-Hexose 6-phosphate0 [oryzae_c] + 0.01 oryzae_rxn02379_oryzae_c0_oryzae_c lower bound [fraction_reaction] | several | 5.4.2.2, 2.7.5.1 | oryzae_NC_016616_1_3582786_3584171 | -
ITP:D-glucose 6-phosphotransferase | ITP0 [oryzae_c] + alpha-D-Glucose0 [oryzae_c] + 0.01 oryzae_rxn15058_oryzae_c0_oryzae_c upper bound [fraction_reaction] => H+0 [oryzae_c] + IDP0 [oryzae_c] + alpha-D-Glucose 6-phosphate0 [oryzae_c] | several | 2.7.1.1, 2.7.1.2 | - | -
ITP:D-glucose 6-phosphotransferase | ITP0 [oryzae_c] + beta-D-Glucose0 [oryzae_c] + 0.01 oryzae_rxn15059_oryzae_c0_oryzae_c upper bound [fraction_reaction] => H+0 [oryzae_c] + IDP0 [oryzae_c] + beta-D-Glucose 6-phosphate0 [oryzae_c] | several | 2.7.1.1, 2.7.1.2 | - | -
ATP:D-fructose 6-phosphotransferase | ATP0 [oryzae_c] + D-Fructose0 [oryzae_c] + 0.01 oryzae_rxn15081_oryzae_c0_oryzae_c upper bound [fraction_reaction] => H+0 [oryzae_c] + ADP0 [oryzae_c] + beta-D-Fructose 6-phosphate0 [oryzae_c] | several | 2.7.1.4 | - | -
ITP:D-fructose 6-phosphotransferase | ITP0 [oryzae_c] + D-Fructose0 [oryzae_c] + 0.01 oryzae_rxn15084_oryzae_c0_oryzae_c upper bound [fraction_reaction] => H+0 [oryzae_c] + IDP0 [oryzae_c] + beta-D-Fructose 6-phosphate0 [oryzae_c] | several | 2.7.1.1, 2.7.1.2 | - | -
D-Ribose 1,5-phosphomutase | Ribose 1-phosphate0 [oryzae_c] + 0.01 oryzae_rxn15115_oryzae_c0_oryzae_c upper bound [fraction_reaction] <=> alpha-D-Ribose 5-phosphate0 [oryzae_c] + 0.01 oryzae_rxn15115_oryzae_c0_oryzae_c lower bound [fraction_reaction] | several | 5.4.2.2, 2.7.5.1 | oryzae_NC_016616_1_3582786_3584171 | -
dATP:D-glucose 6-phosphotransferase | dATP0 [oryzae_c] + alpha-D-Glucose0 [oryzae_c] + 0.01 oryzae_rxn15148_oryzae_c0_oryzae_c upper bound [fraction_reaction] => H+0 [oryzae_c] + dADP0 [oryzae_c] + alpha-D-Glucose 6-phosphate0 [oryzae_c] | several | 2.7.1.1, 2.7.1.2 | - | -
dATP:D-glucose 6-phosphotransferase | dATP0 [oryzae_c] + beta-D-Glucose0 [oryzae_c] + 0.01 oryzae_rxn15149_oryzae_c0_oryzae_c upper bound [fraction_reaction] => H+0 [oryzae_c] + dADP0 [oryzae_c] + beta-D-Glucose 6-phosphate0 [oryzae_c] | several | 2.7.1.1, 2.7.1.2 | - | -
dATP:D-fructose 6-phosphotransferase | D-Fructose0 [oryzae_c] + dATP0 [oryzae_c] + 0.01 oryzae_rxn15150_oryzae_c0_oryzae_c upper bound [fraction_reaction] => H+0 [oryzae_c] + dADP0 [oryzae_c] + beta-D-Fructose 6-phosphate0 [oryzae_c] | several | 2.7.1.1, 2.7.1.2 | - | -
ATP:D-mannose 6-phosphotransferase | ATP0 [oryzae_c] + alpha-D-Mannose0 [oryzae_c] + 0.01 oryzae_rxn15173_oryzae_c0_oryzae_c upper bound [fraction_reaction] => H+0 [oryzae_c] + ADP0 [oryzae_c] + D-mannose-6-phosphate0 [oryzae_c] | several | 2.7.1.1, 2.7.1.2 | - | -
ATP:D-mannose 6-phosphotransferase | ATP0 [oryzae_c] + beta-D-Mannose0 [oryzae_c] + 0.01 oryzae_rxn15174_oryzae_c0_oryzae_c upper bound [fraction_reaction] => H+0 [oryzae_c] + ADP0 [oryzae_c] + D-mannose-6-phosphate0 [oryzae_c] | several | 2.7.1.1, 2.7.1.2 | - | -
ITP:D-mannose 6-phosphotransferase | ITP0 [oryzae_c] + alpha-D-Mannose0 [oryzae_c] + 0.01 oryzae_rxn15175_oryzae_c0_oryzae_c upper bound [fraction_reaction] => H+0 [oryzae_c] + IDP0 [oryzae_c] + D-mannose-6-phosphate0 [oryzae_c] | several | 2.7.1.1, 2.7.1.2 | - | -
ITP:D-mannose 6-phosphotransferase | ITP0 [oryzae_c] + beta-D-Mannose0 [oryzae_c] + 0.01 oryzae_rxn15176_oryzae_c0_oryzae_c upper bound [fraction_reaction] => H+0 [oryzae_c] + IDP0 [oryzae_c] + D-mannose-6-phosphate0 [oryzae_c] | several | 2.7.1.1, 2.7.1.2 | - | -
dATP:D-mannose 6-phosphotransferase | dATP0 [oryzae_c] + alpha-D-Mannose0 [oryzae_c] + 0.01 oryzae_rxn15180_oryzae_c0_oryzae_c upper bound [fraction_reaction] => H+0 [oryzae_c] + D-mannose-6-phosphate0 [oryzae_c] + dADP0 [oryzae_c] | several | 2.7.1.1, 2.7.1.2 | - | -
dATP:D-mannose 6-phosphotransferase | dATP0 [oryzae_c] + beta-D-Mannose0 [oryzae_c] + 0.01 oryzae_rxn15181_oryzae_c0_oryzae_c upper bound [fraction_reaction] => H+0 [oryzae_c] + D-mannose-6-phosphate0 [oryzae_c] + dADP0 [oryzae_c] | several | 2.7.1.1, 2.7.1.2 | - | -
ATP:alpha-D-glucose 6-phosphotransferase | ATP0 [oryzae_c] + alpha-D-Glucose0 [oryzae_c] + 0.01 oryzae_rxn15249_oryzae_c0_oryzae_c upper bound [fraction_reaction] => H+0 [oryzae_c] + ADP0 [oryzae_c] + alpha-D-Glucose 6-phosphate0 [oryzae_c] | several | 2.7.1.1, 2.7.1.2 | - | -
ATP:D-glucosamine 6-phosphotransferase | ATP0 [oryzae_c] + beta-D-Glucosamine0 [oryzae_c] + 0.01 oryzae_rxn15284_oryzae_c0_oryzae_c upper bound [fraction_reaction] => H+0 [oryzae_c] + ADP0 [oryzae_c] + D-Glucosamine phosphate0 [oryzae_c] | several | 2.7.1.1, 2.7.1.2 | - | -
ITP:D-glucosamine 6-phosphotransferase | ITP0 [oryzae_c] + beta-D-Glucosamine0 [oryzae_c] + 0.01 oryzae_rxn15287_oryzae_c0_oryzae_c upper bound [fraction_reaction] => H+0 [oryzae_c] + IDP0 [oryzae_c] + D-Glucosamine phosphate0 [oryzae_c] | several | 2.7.1.1, 2.7.1.2 | - | -
dATP:D-glucosamine 6-phosphotransferase | dATP0 [oryzae_c] + beta-D-Glucosamine0 [oryzae_c] + 0.01 oryzae_rxn15288_oryzae_c0_oryzae_c upper bound [fraction_reaction] => H+0 [oryzae_c] + D-Glucosamine phosphate0 [oryzae_c] + dADP0 [oryzae_c] | several | 2.7.1.1, 2.7.1.2 | - | -
ATP:D-fructose 6-phosphotransferase | ATP0 [oryzae_c] + beta-D-Fructose0 [oryzae_c] + 0.01 oryzae_rxn15435_oryzae_c0_oryzae_c upper bound [fraction_reaction] => H+0 [oryzae_c] + ADP0 [oryzae_c] + beta-D-Fructose 6-phosphate0 [oryzae_c] | several | 2.7.1.4 | - | -